Propanoate metabolism in Pseudocoprococcus catus
Subsystem of Coprococcus_catus_GD_7_kbase_refined (hzauzqy/Exogenous-Nutrients), a genome-scale metabolic model of Pseudocoprococcus catus. It holds 6 reactions and 4 genes.

1. Acetoacetyl Coenzyme A:Acetate Coa-Transferase (AACOAT), EC 6.2.1.16
   Acetoacetate + ATP + CoA => Acetoacetyl-CoA + AMP + Diphosphate  (cytosol)
   Genes: Coprococcus_catus_GD7.fna_assembly.RAST.CDS.565 or Coprococcus_catus_GD7.fna_assembly.RAST.CDS.1755

2. Lactoyl-CoA dehydratase (LACCOAD)
   Lactoyl-CoA => H2O + acryloyl-CoA(4-)  (cytosol)

3. propanoyl-CoA:electron-transfer flavoprotein 2,3-oxidoreductase (PPCOA_FDX_OX)
   Reduced ferredoxin + acryloyl-CoA(4-) <=> Oxidized ferredoxin + Propanoyl-CoA  (cytosol)

4. Lactoyl-CoA:propanoate CoA-transferase (LACCOAT)
   L-lactate + Propanoyl-CoA <=> Lactoyl-CoA + Propionate  (cytosol)

5. Propionyl-CoA carboxylase (PPCOAC), EC 6.4.1.3
   ATP + Bicarbonate + Propanoyl-CoA => ADP + H+ + (S)-methylmalonyl-CoA(5-) + phosphate  (cytosol)
   Genes: Coprococcus_catus_GD7.fna_assembly.RAST.CDS.1870

6. Phosphate acetyltransferase (PTA2), EC 2.3.1.222, 2.3.1.8
   phosphate + Propanoyl-CoA => CoA + Propanoyl phosphate  (cytosol)
   Genes: Coprococcus_catus_GD7.fna_assembly.RAST.CDS.3366